AGORA2 Lactobacillus delbrueckii subsp bulgaricus ATCC 11842: Heme synthesis
Organism: Lactobacillus delbrueckii subsp bulgaricus ATCC 11842
6 reactions.
Reactions are grouped by the subsystem they have in other AGORA2 strains.

1. Ferrochelatase, Cytosol
   Fe2+ + Protoporphyrin => 2 H+ + Protoheme  (cytoplasm)
   MetaNetX MNXR70157

2. glutamate-1-semialdehyde aminotransferase, EC 5.4.3.8
   L-Glutamate 1-semialdehyde <=> 5-Amino-4-oxopentanoate  (cytoplasm)
   MetaNetX MNXR2422

3. Porphobilinogen Synthase, EC 4.2.1.24
   2 5-Amino-4-oxopentanoate => 2 H2O + H+ + Porphobilinogen  (cytoplasm)
   Rhea 24067; KEGG R00036; MetaNetX MNXR103095

4. Hydroxymethylbilane Synthase, EC 2.5.1.61, 4.3.1.8
   H2O + 4 Porphobilinogen => Hydroxymethylbilane + 4 Ammonium  (cytoplasm)
   Rhea 13188; KEGG R00084; MetaNetX MNXR100658

5. Uroporphyrinogen-Iii Synthase, EC 4.2.1.75
   Hydroxymethylbilane => H2O + Uroporphyrinogen III  (cytoplasm)
   KEGG R03165; MetaNetX MNXR105139

6. Uroporphyrinogen Decarboxylase (Uroporphyrinogen Iii), EC 4.1.1.37
   4 H+ + Uroporphyrinogen III => 4 CO2 + Coproporphyrinogen III  (cytoplasm)
   KEGG R03197; MetaNetX MNXR105140